Model Exported from COBRA Toolbox (emilpaulitz/PCM): MetaCyc:glycolysis I (from glucose 6-phosphate)
Organism: Arabidopsis thaliana
9 reactions and 26 genes.

1. 2-phospho-D-glycerate hydro-lyase (phosphoenolpyruvate-forming), EC 4.2.1.11
   2-Phosphoglycerate ⇌ H2O, water + Phosphoenolpyruvate  (chloroplast)
   Genes: LOC102602244 or lcl_NW_006238987.1_prot_XP_006345074.1_8775
   Rhea 10164, 10165; KEGG R00658; MetaNetX MNXR97932

2. D-Fructose-1,6-bisphosphate 1-phosphohydrolase, EC 3.1.3.11
   H2O, water + Fructose 1,6-bisphosphate → Orthophosphate + 2 H+, proton + D-Fructose 6-phosphate  (chloroplast)
   Genes: LOC102577434 or LOC102590778 or lcl_NW_006239032.1_prot_XP_006349477.1_14246 or lcl_NW_006239346.1_prot_NP_001274840.1_31301
   Rhea 11064, 11065; KEGG R00762; MetaNetX MNXR147046

3. ATP:D-fructose-6-phosphate 1-phosphotransferase, EC 2.7.1.11
   Adenosine 5-triphosphate + H+, proton + D-Fructose 6-phosphate → Adenosine 5-diphosphate + Fructose 1,6-bisphosphate  (chloroplast)
   Genes: LOC102586088 or lcl_NW_006239010.1_prot_XP_006346747.1_10892
   Rhea 16109, 16110; KEGG R00756; MetaNetX MNXR145952

4. ATP:3-phospho-D-glycerate 1-phosphotransferase, EC 2.7.2.3
   Adenosine 5-triphosphate + 3-Phosphoglycerate ⇌ Adenosine 5-diphosphate + 3-Phospho-D-glyceroyl phosphate  (chloroplast)
   Genes: LOC102605730 or lcl_NW_006239000.1_prot_NP_001275227.1_9945 or lcl_NW_006239000.1_prot_NP_001275451.1_9946
   Rhea 14801, 14802; KEGG R01512; MetaNetX MNXR191159

5. Pyr kinase, EC 2.7.1.40
   Adenosine 5-diphosphate + Phosphoenolpyruvate + H+, proton → Adenosine 5-triphosphate + Pyruvate  (chloroplast)
   Genes: (PKp3 [At1g32440] and lcl_NW_006239308.1_prot_XP_006362155.1_30147) or (lcl_NW_006239308.1_prot_XP_006362155.1_30147 and lcl_NW_006239577.1_prot_XP_006366641.1_35786)
   Rhea 18157, 18158; KEGG R00200; MetaNetX MNXR103371

6. ATP:pyruvate,water phosphotransferase, EC 2.7.9.2
   H2O, water + Adenosine 5-triphosphate + Pyruvate → Orthophosphate + Adenosine 5-monophosphate + Phosphoenolpyruvate + 2 H+, proton  (chloroplast)
   Genes: GRMZM2G412611_T01.CDS
   Rhea 11364, 11365; KEGG R00199; MetaNetX MNXR103140
   Note: Evidence and GPR from Uniprot or BRENDA

7. D-fructose-1,6-bisphosphate D-glyceraldehyde-3-phosphate-lyase (glycerone-phosphate-forming), EC 4.1.2.13
   Fructose 1,6-bisphosphate ⇌ 4 H+, proton + Dihydroxyacetone phosphate + Glyceraldehyde 3-phosphate  (chloroplast)
   Genes: LOC102577738 or LOC102606020 or lcl_NW_006238946.1_prot_XP_006340703.1_3433 or lcl_NW_006238978.1_prot_NP_001274808.1_7678 or lcl_NW_006239251.1_prot_XP_015170415.1_28232 or lcl_NW_006239302.1_prot_NP_001274972.1_29933
   Rhea 14729, 14730; KEGG R01068; MetaNetX MNXR153519

8. D-glyceraldehyde-3-phosphate aldose-ketose-isomerase, EC 5.3.1.1
   Glyceraldehyde 3-phosphate ⇌ Dihydroxyacetone phosphate  (chloroplast)
   Genes: LOC102583463 or LOC102601486 or lcl_NW_006239669.1_prot_XP_006367334.1_36688
   Rhea 18585, 18586; KEGG R01015; MetaNetX MNXR146574

9. alpha-D-Glucose 6-phosphate ketol-isomerase, EC 5.3.1.9
   alpha-D-Glucose 6-phosphate ⇌ D-Fructose 6-phosphate  (chloroplast)
   Genes: LOC102585856 or lcl_NW_006238928.1_prot_XP_006338083.1_198
   Rhea 11816, 11817; KEGG R02740; MetaNetX MNXR197739

Genes: LOC102602244, lcl_NW_006238987.1_prot_XP_006345074.1_8775, LOC102586088, lcl_NW_006239010.1_prot_XP_006346747.1_10892, LOC102577434, LOC102590778, lcl_NW_006239032.1_prot_XP_006349477.1_14246, lcl_NW_006239346.1_prot_NP_001274840.1_31301, LOC102583463, LOC102601486, lcl_NW_006239669.1_prot_XP_006367334.1_36688, LOC102577738, LOC102606020, lcl_NW_006238946.1_prot_XP_006340703.1_3433, lcl_NW_006238978.1_prot_NP_001274808.1_7678, lcl_NW_006239251.1_prot_XP_015170415.1_28232, lcl_NW_006239302.1_prot_NP_001274972.1_29933, LOC102605730, lcl_NW_006239000.1_prot_NP_001275227.1_9945, lcl_NW_006239000.1_prot_NP_001275451.1_9946, LOC102585856, lcl_NW_006238928.1_prot_XP_006338083.1_198, PKp3, lcl_NW_006239308.1_prot_XP_006362155.1_30147, lcl_NW_006239577.1_prot_XP_006366641.1_35786, GRMZM2G412611_T01.CDS